Glycine, serine, alanine, and threonine metabolism in Enterococcus faecalis TX1346
Subsystem of AGORA2 Enterococcus faecalis TX1346, a genome-scale metabolic model of Enterococcus faecalis TX1346, version 2.01. It holds 13 reactions and 17 genes.

1. aspartate kinase, irreversible (ASPKi)
   L-aspartate + ATP => 4-Phospho-L-aspartate + ADP  (cytosol)
   Genes: 749516.3.2062.peg

2. aspartate-semialdehyde dehydrogenase (ASAD), EC 1.2.1.11
   L-Aspartate 4-semialdehyde + NADP+ + phosphate <=> 4-Phospho-L-aspartate + H+ + NADPH  (cytosol)
   Genes: 749516.3.2151_2.peg
   MetaNetX MNXR832

3. choline dehydrogenase (CHOLD), EC 1.1.1.-, 1.1.1.1
   Choline + NAD+ => betaine aldehyde + H+ + NADH  (cytosol)
   Genes: HMPREF9519_RS10425 or HMPREF9519_RS16090 or HMPREF9519_RS03800 or WP_002395975.1 or WP_002396314.1
   Rhea 33054; KEGG R08557; MetaNetX MNXR96697

4. L-Serine hydro-lyase (adding homocysteine) (CYSTS2)
   Hydrogen sulfide + L-serine => L-cysteine + H2O  (cytosol)
   Genes: HMPREF9519_RS14995
   MetaNetX MNXR35532

5. glycine cleavage complex (GCCb), EC 2.1.2.10
   S-Aminomethyldihydrolipoylprotein + 5,6,7,8-Tetrahydrofolate => Dihydrolipolprotein + 5,10-Methylenetetrahydrofolate + Ammonium  (cytosol)
   Genes: (HMPREF9519_RS15260 and unknown gene) or (WP_002394941.1 or HMPREF9519_RS04255)
   MetaNetX MNXR82977

6. glycine-cleavage complex (GCCc), EC 1.8.1.4
   Dihydrolipolprotein + NAD+ => H+ + Lipoylprotein + NADH  (cytosol)
   Genes: (unknown gene and HMPREF9519_RS15260) or (HMPREF9519_RS15260 and unknown genes
   MetaNetX MNXR2572

7. glycine hydroxymethyltransferase (GHMT2)
   L-serine + 5,6,7,8-Tetrahydrofolate => Glycine + H2O + 5,10-Methylenetetrahydrofolate  (cytosol)
   Genes: 749516.3.2360.peg

8. homoserine dehydrogenase (NADH) (HSDx), EC 1.1.1.3
   L-homoserine + NAD+ <=> L-Aspartate 4-semialdehyde + H+ + NADH  (cytosol)
   Genes: 749516.3.1334.peg
   MetaNetX MNXR3044

9. homoserine dehydrogenase (NADPH) (HSDy), EC 1.1.1.3
   L-homoserine + NADP+ <=> L-Aspartate 4-semialdehyde + H+ + NADPH  (cytosol)
   Genes: 749516.3.1334.peg
   MetaNetX MNXR3045

10. homoserine kinase (HSK), EC 2.7.1.39
   ATP + L-homoserine => ADP + H+ + O-phosphonato-L-homoserine(2-)  (cytosol)
   Genes: 749516.3.1332_6.peg
   Rhea 13988; KEGG R01771; MetaNetX MNXR100737

11. Threonine Synthase (THRS), EC 4.2.3.1
   H2O + O-phosphonato-L-homoserine(2-) => phosphate + L-threonine  (cytosol)
   Genes: 749516.3.1333.peg
   KEGG R01466; MetaNetX MNXR104846

12. 3-Phospho-D-glycerateNAD+ 2-oxidoreductase (PGCDr), EC 1.1.1.95
   3-Phospho-D-glycerate + NAD+ <=> 3-phosphonatooxypyruvate(3-) + H+ + NADH  (cytosol)
   Genes: 749516.3.1942.peg
   MetaNetX MNXR4184

13. serine-pyruvate aminotransferase (SPTc), EC 2.6.1.51
   Pyruvate + L-serine <=> L-alanine + 3-hydroxypyruvate  (cytosol)
   Genes: HMPREF9519_RS12400 and HMPREF9519_RS12400
   KEGG R00585; MetaNetX MNXR104504